D-Alanine metabolism in Prevotella sp. P4-65 & P4-76 & P5-60 & P5-119 & P5-125 & CAG:592 (metagenomic species pangenome msp_0176)
Subsystem of Gut microbiome atlas model msp_0176, a genome-scale metabolic model of Prevotella sp. P4-65 & P4-76 & P5-60 & P5-119 & P5-125 & CAG:592 (metagenomic species pangenome msp_0176). It holds 3 reactions.
The model file names no subsystems; reactions are grouped by the subsystem or pathway that their identifiers have in BiGG, VMH, KEGG or MetaCyc, so a group may be only a fragment of its pathway.

1. L-Alanine racemase (rxn00283), EC 5.1.1.1
   L-Alanine ⇌ D-Alanine  (cytosol)

2. D-Alanine:2-oxoglutarate aminotransferase (rxn00849), EC 2.6.1.21
   2-Oxoglutarate + D-Alanine ⇌ Pyruvate + D-Glutamate  (cytosol)

3. D-AlanineD-Alanine ligase (ADP-forming) (rxn00851), EC 6.3.2.4
   ATP + 2 D-Alanine → ADP + Phosphate + H+ + Ala-Ala  (cytosol)